One subsystem of SRR9220536.asm1 (Gibbons-Lab/2021_microbiome_course_data), a genome-scale metabolic model of an organism or community that the file does not name: 9 reactions and 7 genes.
The model file names no subsystems; reactions are grouped by the subsystem or pathway that their identifiers have in BiGG, VMH, KEGG or MetaCyc, so a group may be only a fragment of its pathway.

- CTP + H2O + H+ => Ammonium + UTP in the cytosol. DCTP deaminase (EC 3.5.4.13), encoded by k141_50_3.
- Reduced FMN + UTP => DUTP + FMN C17H19N4O9P + H2O in the cytosol. RNTR4_2, encoded by k141_38_35.
- 5,6-dihydrouracil + H2O => N-Carbamoyl-beta-alanine + H+ in the cytosol. Dihydropyrimidinase (EC 3.5.2.2), encoded by k141_137_112.
- N-Carbamoyl-beta-alanine + H2O + 2 H+ => Beta-Alanine + CO2 + Ammonium in the cytosol. Beta-ureidopropionase (EC 3.5.1.6), no gene assigned.
- Cytosine + Alpha-D-Ribose 1-phosphate <=> Cytidine + Phosphate in the cytosol. Pyrimidine-nucleoside phosphorylase (cytosine) (EC 2.4.2.2), encoded by k141_105_143.
- Cytidine + ITP => CMP + H+ + IDP in the cytosol. ITP:cytidine 5'-phosphotransferase (EC 2.7.1.48), encoded by k141_50_2.
- H+ + IDP + Phosphoenolpyruvate => ITP + Pyruvate in the cytosol. Pyruvate kinase(5) (EC 2.7.1.40), encoded by k141_65_244 or k141_65_65.
- ITP + Uridine => H+ + IDP + UMP in the cytosol. Uridine kinase (ITP:Uridine) (EC 2.7.1.48), encoded by k141_50_2.
- CTP + Reduced FMN => DCTP + FMN C17H19N4O9P + H2O in the cytosol. RNTR3_2, encoded by k141_38_35.

Genes: k141_50_3, k141_137_112, k141_50_2, k141_65_244, k141_65_65, k141_105_143, k141_38_35

Subsystem: Pyrimidine metabolism